Cardiolipin Biosynthesis CL(20:4(5Z,8Z,11Z,14Z)/20:4(5Z,8Z,11Z,14Z)/20:4(8Z,11Z,14Z,17Z)/22:0) (SMP0100016, PW101039)

Organism: Drosophila melanogaster
Category: Metabolite Pathway / Metabolic

Summary:
Cardiolipin (CL) is an important component of the inner mitochondrial membrane where it constitutes about 20% of the total lipid composition. It is essential for the optimal function of numerous enzymes that are involved in mitochondrial energy metabolism (Wikipedia). Cardiolipin biosynthesis occurs mainly in the mitochondria, but there also exists an alternative synthesis route for CDP-diacylglycerol that takes place in the endoplasmic reticulum. This second route may supplement this pathway. All membrane-localized enzymes are coloured dark green in the image. First, dihydroxyacetone phosphate (or glycerone phosphate) from glycolysis is used by the cytosolic enzyme glycerol-3-phosphate dehydrogenase [NAD(+)] to synthesize sn-glycerol 3-phosphate. Second, the mitochondrial outer membrane enzyme glycerol-3-phosphate acyltransferase esterifies an acyl-group to the sn-1 position of sn-glycerol 3-phosphate to form 1-acyl-sn-glycerol 3-phosphate (lysophosphatidic acid or LPA). Third, the enzyme 1-acyl-sn-glycerol-3-phosphate acyltransferase converts LPA into phosphatidic acid (PA or 1,2-diacyl-sn-glycerol 3-phosphate) by esterifying an acyl-group to the sn-2 position of the glycerol backbone. PA is then transferred to the inner mitochondrial membrane to continue cardiolipin synthesis. Fourth, magnesium-dependent phosphatidate cytidylyltransferase catalyzes the conversion of PA into CDP-diacylglycerol. Fifth, CDP-diacylglycerol--glycerol-3-phosphate 3-phosphatidyltransferase synthesizes phosphatidylglycerophosphate (PGP). Sixth, phosphatidylglycerophosphatase and protein-tyrosine phosphatase dephosphorylates PGP to form phosphatidylglycerol (PG). Last, cardiolipin synthase catalyzes the synthesis of cardiolipin by transferring a phosphatidyl group from a second CDP-diacylglycerol to PG. It requires a divalent metal cation cofactor.

Reactions:
1. NADH + Dihydroxyacetone phosphate + Hydrogen Ion => NAD + Glycerol 3-phosphate; catalyst: Glycerol-3-phosphate dehydrogenase [NAD(+)], cytoplasmic (Gpdh)
2. Arachidonyl-CoA + Glycerol 3-phosphate => Coenzyme A + LPA(20:4(5Z,8Z,11Z,14Z)/0:0); catalyst: BcDNA.GH07066 (mino)
3. LPA(20:4(5Z,8Z,11Z,14Z)/0:0) + Arachidonyl-CoA => Coenzyme A + PA(20:4(5Z,8Z,11Z,14Z)/20:4(5Z,8Z,11Z,14Z)); catalyst: 1-acyl-sn-glycerol-3-phosphate acyltransferase (Agpat1)
4. Transport: PA(20:4(5Z,8Z,11Z,14Z)/20:4(5Z,8Z,11Z,14Z)) [Mitochondrial Outer Membrane] => PA(20:4(5Z,8Z,11Z,14Z)/20:4(5Z,8Z,11Z,14Z)) [Mitochondrial Inner Membrane]
5. Cytidine triphosphate + PA(20:4(5Z,8Z,11Z,14Z)/20:4(5Z,8Z,11Z,14Z)) => Pyrophosphate + CDP-DG(20:4(5Z,8Z,11Z,14Z)/20:4(5Z,8Z,11Z,14Z)); catalyst: Phosphatidate cytidylyltransferase (CdsA-RA); EC 2.7.7.41
6. CDP-DG(20:4(5Z,8Z,11Z,14Z)/20:4(5Z,8Z,11Z,14Z)) + Glycerol 3-phosphate => Cytidine monophosphate + PGP(20:4(5Z,8Z,11Z,14Z)/20:4(5Z,8Z,11Z,14Z)); catalyst: CDP-diacylglycerol--glycerol-3-phosphate 3-phosphatidyltransferase (PL D); EC 2.7.8.5
7. Water + PGP(20:4(5Z,8Z,11Z,14Z)/20:4(5Z,8Z,11Z,14Z)) => Phosphate + PG(20:4(5Z,8Z,11Z,14Z)/20:4(5Z,8Z,11Z,14Z)); catalyst: Phosphatidylglycerophosphatase and protein-tyrosine phosphatase 1 (PTPMT1)
8. CDP-DG(20:4(8Z,11Z,14Z,17Z)/22:0) + PG(20:4(5Z,8Z,11Z,14Z)/20:4(5Z,8Z,11Z,14Z)) => Cytidine monophosphate + CL(20:4(5Z,8Z,11Z,14Z)/20:4(5Z,8Z,11Z,14Z)/20:4(8Z,11Z,14Z,17Z)/22:0); catalyst: Probable cardiolipin synthase (CMP-forming) (CLS)

Linked pathways:
Glycolysis via Dihydroxyacetone phosphate

Proteins:
Phosphatidate cytidylyltransferase (CdsA-RA, B6IDT4); BcDNA.GH07066 (mino, Q9Y137); 1-acyl-sn-glycerol-3-phosphate acyltransferase (Agpat1, Q9VYJ4); Glycerol-3-phosphate dehydrogenase [NAD(+)], cytoplasmic (Gpdh, Q9VML0); CDP-diacylglycerol--glycerol-3-phosphate 3-phosphatidyltransferase (PL D, Q9VE36); Phosphatidylglycerophosphatase and protein-tyrosine phosphatase 1 (PTPMT1, Q9VCI6); Probable cardiolipin synthase (CMP-forming) (CLS, Q9VBN4)

Metabolites:
Arachidonyl-CoA; CDP-DG(20:4(5Z,8Z,11Z,14Z)/20:4(5Z,8Z,11Z,14Z)); CDP-DG(20:4(8Z,11Z,14Z,17Z)/22:0); CL(20:4(5Z,8Z,11Z,14Z)/20:4(5Z,8Z,11Z,14Z)/20:4(8Z,11Z,14Z,17Z)/22:0); Coenzyme A; Cytidine monophosphate; Cytidine triphosphate; Dihydroxyacetone phosphate; Glycerol 3-phosphate; Hydrogen Ion; LPA(20:4(5Z,8Z,11Z,14Z)/0:0); NAD; NADH; PA(20:4(5Z,8Z,11Z,14Z)/20:4(5Z,8Z,11Z,14Z)); PG(20:4(5Z,8Z,11Z,14Z)/20:4(5Z,8Z,11Z,14Z)); PGP(20:4(5Z,8Z,11Z,14Z)/20:4(5Z,8Z,11Z,14Z)); Phosphate; Pyrophosphate; Water

References:
PMID 21676256, PMID 22409430, PMID 21985965, PMID 10731132, PMID 12537568, PMID 12537572